Phosphonate and phosphinate metabolism - Clostridium botulinum F 230613
KEGG pathway cbm00440
Organism: Clostridium botulinum F 230613 (Prokaryotes > Bacteria > Clostridia > Clostridium)
Derived from the reference map by orthology, which does not show that the pathway is active here.
Class: Metabolism > Metabolism of other amino acids

[Reactions]
alpha-D-Ribose 1,2-cyclic phosphate 5-phosphate => D-Ribose 2,5-bisphosphate. alpha-D-Ribose 1,2-cyclic phosphate 5-phosphate + H2O <=> D-Ribose 2,5-bisphosphate (R10972, EC 3.1.4.57). Catalysed by phosphoribosyl 1,2-cyclic phosphate 1,2-diphosphodiesterase: CBF_0700.
D-Ribose 2,5-bisphosphate => D-Ribose 5-phosphate. D-Ribose 2,5-bisphosphate + H2O <=> D-Ribose 5-phosphate + Orthophosphate (R10973, EC 3.1.4.57). Catalysed by phosphoribosyl 1,2-cyclic phosphate 1,2-diphosphodiesterase: CBF_0700.
